Cardiolipin Biosynthesis CL(18:2(9Z,12Z)/18:4(6Z,9Z,12Z,15Z)/18:1(9Z)/18:0) (SMP0295743)

Organism: Mus musculus
Category: Metabolite Pathway / Metabolic

Summary
Cardiolipin (CL) is an important component of the inner mitochondrial membrane where it constitutes about 20% of the total lipid composition. It is essential for the optimal function of numerous enzymes that are involved in mitochondrial energy metabolism (Wikipedia). Cardiolipin biosynthesis occurs mainly in the mitochondria, but there also exists an alternative synthesis route for CDP-diacylglycerol that takes place in the endoplasmic reticulum. This second route may supplement this pathway. All membrane-localized enzymes are coloured dark green in the image. First, dihydroxyacetone phosphate (or glycerone phosphate) from glycolysis is used by the cytosolic enzyme glycerol-3-phosphate dehydrogenase [NAD(+)] to synthesize sn-glycerol 3-phosphate. Second, the mitochondrial outer membrane enzyme glycerol-3-phosphate acyltransferase esterifies an acyl-group to the sn-1 position of sn-glycerol 3-phosphate to form 1-acyl-sn-glycerol 3-phosphate (lysophosphatidic acid or LPA). Third, the enzyme 1-acyl-sn-glycerol-3-phosphate acyltransferase converts LPA into phosphatidic acid (PA or 1,2-diacyl-sn-glycerol 3-phosphate) by esterifying an acyl-group to the sn-2 position of the glycerol backbone. PA is then transferred to the inner mitochondrial membrane to continue cardiolipin synthesis. Fourth, magnesium-dependent phosphatidate cytidylyltransferase catalyzes the conversion of PA into CDP-diacylglycerol. Fifth, CDP-diacylglycerol--glycerol-3-phosphate 3-phosphatidyltransferase synthesizes phosphatidylglycerophosphate (PGP). Sixth, phosphatidylglycerophosphatase and protein-tyrosine phosphatase dephosphorylates PGP to form phosphatidylglycerol (PG). Last, cardiolipin synthase catalyzes the synthesis of cardiolipin by transferring a phosphatidyl group from a second CDP-diacylglycerol to PG. It requires a divalent metal cation cofactor.

References
PMID 3027100, PMID 3755721, PMID 3015943, PMID 1721057, PMID 16682971, PMID 16141072